pentose phosphate pathway (partial) in an organism or community that the file does not name
Subsystem of filtered-Reactions.tbl (DriesClose/Validation-PaRMMoSaHN), a genome-scale metabolic model of an organism or community that the file does not name. It holds 11 reactions and 2 genes.

- D-Ribulose5-phosphate <-> D-Xylulose5-phosphate in the cytosol. D-Ribulose-5-phosphate 3-epimerase (EC 5.1.3.1), encoded by MAHDIM_11200.
- D-fructose-6-phosphate + Glyceraldehyde3-phosphate <-> D-Xylulose5-phosphate + D-Erythrose4-phosphate in the cytosol. D-Fructose 6-phosphate:D-glyceraldehyde-3-phosphate glycolaldehyde transferase (EC 2.2.1.1), encoded by MAHDIM_09155.
- Glyceraldehyde3-phosphate + Sedoheptulose7-phosphate <-> ribose-5-phosphate + D-Xylulose5-phosphate in the cytosol. Sedoheptulose-7-phosphate:D-glyceraldehyde-3-phosphate glycolaldehyde transferase (EC 2.2.1.1), encoded by MAHDIM_09155.
- ribose-5-phosphate + Aminofructose 6-phosphate <-> Sedoheptulose7-phosphate + Iminoerythrose 4-phosphate in the cytosol. sedoheptulose-7-phosphate:D-glyceraldehyde-3-phosphate glycolaldehydetransferase (EC 2.2.1.1), encoded by MAHDIM_09155.
- TPP + Sedoheptulose7-phosphate <-> ribose-5-phosphate + 2-(1,2-Dihydroxyethyl)-TPP in the cytosol. D-Sedoheptulose-7-phosphate:thiamin diphosphate glycolaldehydetransferase (EC 2.2.1.1), encoded by MAHDIM_09155.
- TPP + D-Xylulose5-phosphate <-> Glyceraldehyde3-phosphate + 2-(1,2-Dihydroxyethyl)-TPP in the cytosol. D-xylulose-5-phosphate:thiamin diphosphate glycolaldehydetransferase (EC 2.2.1.1), encoded by MAHDIM_09155.
- Glyceraldehyde3-phosphate + Sedoheptulose7-phosphate <-> D-Xylulose5-phosphate + alpha-D-Ribose 5-phosphate in the cytosol. Sedoheptulose-7-phosphate:D-glyceraldehyde-3-phosphate glycolaldehyde transferase (EC 2.2.1.1), encoded by MAHDIM_09155.
- Glyceraldehyde3-phosphate + 6-O-phosphonato-beta-D-fructofuranose <-> D-Xylulose5-phosphate + D-Erythrose4-phosphate in the cytosol. beta-D-Fructose 6-phosphate:D-glyceraldehyde-3-phosphate glycolaldehyde transferase (EC 2.2.1.1), encoded by MAHDIM_09155.
- Aminofructose 6-phosphate + alpha-D-Ribose 5-phosphate <-> Sedoheptulose7-phosphate + Iminoerythrose 4-phosphate in the cytosol. sedoheptulose-7-phosphate:D-glyceraldehyde-3-phosphate glycolaldehydetransferase (EC 2.2.1.1), encoded by MAHDIM_09155.
- TPP + Sedoheptulose7-phosphate <-> 2-(1,2-Dihydroxyethyl)-TPP + alpha-D-Ribose 5-phosphate in the cytosol. D-Sedoheptulose-7-phosphate:thiamin diphosphate glycolaldehydetransferase (EC 2.2.1.1), encoded by MAHDIM_09155.
- L-ribulose-5-phosphate <-> L-Xylulose 5-phosphate in the cytosol. Ribulose Phosphate 3 Epimerase (EC 5.1.3.1), encoded by MAHDIM_11200.

Genes: MAHDIM_09155, MAHDIM_11200